Degradation of aromatic compounds - Mycoplasma cottewii
KEGG pathway mcot01220
Organism: Mycoplasma cottewii (Prokaryotes > Bacteria > Mycoplasmatota > Mycoplasma)
The steps and any description are KEGG's general ones. This genome's genes are matched to them by orthology.
Class: Pathway map

Reactions
- 1-Hydroxymethylnaphthalene => 1-Naphthaldehyde. 1-Hydroxymethylnaphthalene + NAD+ <=> 1-Naphthaldehyde + NADH + H+ (R06917, EC 1.1.1.1). Catalysed by alcohol dehydrogenase, propanol-preferring: adhP (NX779_00125).
- (2-Naphthyl)methanol => 2-Naphthaldehyde. (2-Naphthyl)methanol + NAD+ <=> 2-Naphthaldehyde + NADH + H+ (R06927, EC 1.1.1.1). Catalysed by alcohol dehydrogenase, propanol-preferring: adhP.
